1261071.4 (emmamglass/Gardnerella_Pangenome): One carbon pool by folate
Organism: Gardnerella vaginalis JCP8522
14 reactions and 9 genes.
The model file names no subsystems; reactions are grouped by the subsystem or pathway that their identifiers have in BiGG, VMH, KEGG or MetaCyc, so a group may be only a fragment of its pathway.
The model names genes by KEGG entries, such as lpil:LIP_0154. These are probably homologs, not this organism's own genes.

1. 5-Formyltetrahydrofolate Cyclo-Ligase (rxn32228_c), EC 6.3.3.2
   ATP + 5-Formyltetrahydrofolate -> ADP + Phosphate + 5-10-Methenyltetrahydrofolate  (cytosol)
   Genes: lpil:LIP_0154

2. N2-Formyl-N1-(5-phospho-D-ribosyl)glycinamide formyltransferase (rxn35343_c), EC 2.1.2.2
   N-Formyl-GAR + 2 H+ + Tetrahydrofolate <-> 5-10-Methenyltetrahydrofolate + GAR + H2O  (cytosol)
   Genes: gvg:HMPREF0421_20872

3. Methenyltetrahydrofolate Cyclohydrolase (rxn35246_c), EC 3.5.4.9
   H+ + 10-Formyltetrahydrofolate <-> H2O + 5-10-Methenyltetrahydrofolate  (cytosol)
   Genes: gvg:HMPREF0421_20985

4. Methylenetetrahydrofolate Dehydrogenase (Nadp+) (rxn32777_c), EC 1.5.1.5
   NADPH + 5-10-Methenyltetrahydrofolate <-> NADP + 5-10-Methylenetetrahydrofolate  (cytosol)
   Genes: gvg:HMPREF0421_20985

5. 5-Methyltetrahydrofolate:Nad+ Oxidoreductase (rxn35346_c), EC 1.5.1.20
   NADH + H+ + 5-10-Methylenetetrahydrofolate <-> NAD + 5-Methyltetrahydrofolate  (cytosol)
   Genes: gvh:HMPREF9231_0818

6. 5,10-methylenetetrahydrofolate reductase (FADH)-(NADP) (rxn31870_c), EC 1.5.1.20
   NADPH + H+ + 5-10-Methylenetetrahydrofolate <-> NADP + 5-Methyltetrahydrofolate  (cytosol)
   Genes: gvh:HMPREF9231_0818

7. 5,6,7,8-Tetrahydrofolate:Nadp+ Oxidoreductase (rxn12649_c), EC 1.5.1.3
   Folate + 2 NADPH + 2 H+ <-> 2 NADP + Tetrahydrofolate  (cytosol)
   Genes: gvg:HMPREF0421_20548

8. 5,6,7,8-tetrahydrofolate:NADP+ oxidoreductase (rxn30104_c), EC 1.5.1.3
   NADP + Tetrahydrofolate <-> NADPH + H+ + Dihydrofolate  (cytosol)
   Genes: gvg:HMPREF0421_20548

9. Dihydrofolate:NAD+ oxidoreductase (rxn01601_c), EC 1.5.1.3
   NAD + Dihydrofolate <-> NADH + H+ + Folate  (cytosol)
   Genes: gvg:HMPREF0421_20548

10. 5,6,7,8-Tetrahydrofolate:NAD+ oxidoreductase (rxn14120_c), EC 1.5.1.3
   2 NAD + Tetrahydrofolate <-> 2 NADH + 2 H+ + Folate  (cytosol)
   Genes: gvg:HMPREF0421_20548

11. Dihydrofolate:NADP+ oxidoreductase (rxn01602_c), EC 1.5.1.3
   NADP + Dihydrofolate <-> NADPH + H+ + Folate  (cytosol)
   Genes: gvg:HMPREF0421_20548

12. 5,6,7,8-Tetrahydrofolate:NAD+ oxidoreductase (rxn32434_c), EC 1.5.1.3
   NADH + H+ + Dihydrofolate <-> NAD + Tetrahydrofolate  (cytosol)
   Genes: gvg:HMPREF0421_20548

13. 10-Formyltetrahydrofolate:L-methionyl-tRNA N-formyltransferase (rxn30128_c), EC 2.1.2.9
   10-Formyltetrahydrofolate + L-Methionyl-tRNA <-> N-Formylmethionyl-tRNA + H+ + Tetrahydrofolate  (cytosol)
   Genes: tmr:Tmar_0918 or gvg:HMPREF0421_20794 or eat:EAT1b_2867

14. Formate--Tetrahydrofolate Ligase (rxn31923_c), EC 6.3.4.3
   ATP + Formate + Tetrahydrofolate <-> ADP + Phosphate + 10-Formyltetrahydrofolate  (cytosol)
   Genes: gvg:HMPREF0421_20275